One subsystem of Path2Models BMID000000141542, a genome-scale metabolic model of Brucella suis (strain ATCC 23445 / NCTC 10510): 16 reactions and 25 genes.
The model assigns no subsystems; reactions are grouped by the KEGG pathway of their KEGG reaction, so a group may be only a fragment of its pathway. Arrows are two-way because the pipeline did not curate directions.

reaction | equation | compartment | EC | gene rule | PMID
ATP:L-aspartate 4-phosphotransferase | ATP + L-aspartate(1-) <=> 4-phosphonato-L-aspartic acid(2-) + ADP | intracellular | 2.7.2.4 | BSUIS_A1712 or MetaCyc_GJIC_1703_MONOMER | -
L-Aspartate-4-semialdehyde:NADP+ oxidoreductase (phosphorylating) | H(+) + 4-phosphonato-L-aspartic acid(2-) + NADPH <=> L-aspartate 4-semialdehyde + NADP(+) + phosphate | intracellular | 1.2.1.11 | BSUIS_B0879 or MetaCyc_GJIC_2882_MONOMER | -
L-Homoserine:NAD+ oxidoreductase | H(+) + NADH(2-) + L-aspartate 4-semialdehyde <=> L-homoserine zwitterion + NAD(+) | intracellular | 1.1.1.3 | BSUIS_A1323 | -
L-homoserine:NADP+ oxidoreductase | H(+) + L-aspartate 4-semialdehyde + NADPH <=> L-homoserine zwitterion + NADP(+) | intracellular | 1.1.1.3 | BSUIS_A1323 or MetaCyc_GJIC_1314_MONOMER | -
2,3,4,5-Tetrahydrodipicolinate:NADP+ oxidoreductase | H(+) + NADPH + (S)-2,3-dihydrodipicolinate <=> (S)-2,3,4,5-tetrahydrodipicolinate(2-) + NADP(+) | intracellular | 1.3.1.26 | BSUIS_B1046 | -
2,3,4,5-Tetrahydrodipicolinate:NAD+ oxidoreductase | H(+) + NADH(2-) + (S)-2,3-dihydrodipicolinate <=> (S)-2,3,4,5-tetrahydrodipicolinate(2-) + NAD(+) | intracellular | 1.3.1.26 | BSUIS_B1046 | -
Succinyl-CoA:2,3,4,5-tetrahydropyridine-2,6-dicarboxylate N-succinyltransferase | H2O + (S)-2,3,4,5-tetrahydrodipicolinate(2-) + succinyl-CoA(5-) <=> CoA + L-2-succinylamino-6-oxoheptanedioate(3-) | intracellular | 2.3.1.117 | BSUIS_B1024 | -
N-Succinyl-L-2,6-diaminoheptanedioate:2-oxoglutarate amino-transferase | L-2-succinylamino-6-oxoheptanedioate(3-) + L-glutamate <=> N-(3-carboxylatopropionyl)-LL-2,6-diaminopimelate(2-) + 2-oxoglutarate | intracellular | 2.6.1.17 | BSUIS_A0327 or MetaCyc_GJIC_325_MONOMER | -
N-Succinyl-LL-2,6-diaminoheptanedioate amidohydrolase | succinate(2-) + (2S,6S)-2,6-diaminopimelic acid dizwitterion <=> N-(3-carboxylatopropionyl)-LL-2,6-diaminopimelate(2-) + H2O | intracellular | 3.5.1.18 | BSUIS_B1026 or MetaCyc_GJIC_3029_MONOMER | -
R04336 | H(+) + H2O + (S)-2,3,4,5-tetrahydrodipicolinate(2-) <=> (S)-2-amino-6-oxopimelate | intracellular | 3.5.99.- | - | -
L-aspartate-4-semialdehyde hydro-lyase [adding pyruvate and cyclizing; (2S,4S)-4-hydroxy-2,3,4,5-tetrahydrodipicolinate-forming] | pyruvate + L-aspartate 4-semialdehyde <=> H(+) + H2O + (4S)-4-hydroxy-2,3,4,5-tetrahydro-(2S)-dipicolinate | intracellular | 4.3.3.-, 4.3.3.7 | BSUIS_A0674 or BSUIS_B0245 or BSUIS_B0409 or MetaCyc_GJIC_667_MONOMER | -
UDP-N-acetylmuramoyl-L-alanyl-D-glutamyl-meso-2,6-diaminoheptanedioate:D-alanyl-D-alanine ligase(ADP-forming) | H(+) + UDP-N-acetylmuramoyl-L-alanyl-D-glutamyl-6-carboxy-L-lysyl-D-alanyl-D-alanine + ADP + phosphate <=> UDP-N-acetylmuramoyl-L-alanyl-D-gamma-glutamyl-meso-2,6-diaminoheptanedioate(4-) + ATP + D-alanyl-D-alanine | intracellular | 6.3.2.10, 6.3.2.15 | BSUIS_A1487 or MetaCyc_GJIC_1478_MONOMER | -
UDP-N-acetylmuramoyl-L-alanyl-D-glutamate:(L)-meso-2,6-diaminoheptanedioate gamma-ligase (ADP-forming) | H(+) + UDP-N-acetylmuramoyl-L-alanyl-D-gamma-glutamyl-meso-2,6-diaminoheptanedioate(4-) + ADP + phosphate <=> ATP + meso-2,6-diaminopimelic acid dizwitterion + UDP-N-acetylmuramoyl-L-alanyl-D-glutamate(4-) | intracellular | 6.3.2.13 | BSUIS_A1488 or MetaCyc_GJIC_1479_MONOMER | -
LL-2,6-Diaminoheptanedioate 2-epimerase | (2S,6S)-2,6-diaminopimelic acid dizwitterion <=> meso-2,6-diaminopimelic acid dizwitterion | intracellular | 5.1.1.7 | BSUIS_A1772 or MetaCyc_GJIC_1763_MONOMER | -
meso-2,6-diaminoheptanedioate carboxy-lyase (L-lysine-forming) | H(+) + meso-2,6-diaminopimelic acid dizwitterion <=> CO(2) + L-lysinium(1+) | intracellular | 4.1.1.20 | BSUIS_A1823 or MetaCyc_GJIC_1814_MONOMER | -
2-Hydroxybutane-1,2,4-tricarboxylate hydro-lyase | H2O + but-1-ene-1,2,4-tricarboxylate <=> (2R)-homocitrate | intracellular | 4.2.1.114, 4.2.1.36, 4.2.1.79 | BSUIS_A0097 | -

Subsystem: Lysine biosynthesis